Cardiolipin Biosynthesis CL(13:0/14:0/16:0/i-22:0) (SMP0666252)

Organism: Rattus norvegicus
Category: Metabolite Pathway / Metabolic
Propagated by homology from SMP0225563

Summary
Cardiolipin (CL) is an important component of the inner mitochondrial membrane where it constitutes about 20% of the total lipid composition. It is essential for the optimal function of numerous enzymes that are involved in mitochondrial energy metabolism (Wikipedia). Cardiolipin biosynthesis occurs mainly in the mitochondria, but there also exists an alternative synthesis route for CDP-diacylglycerol that takes place in the endoplasmic reticulum. This second route may supplement this pathway. All membrane-localized enzymes are coloured dark green in the image. First, dihydroxyacetone phosphate (or glycerone phosphate) from glycolysis is used by the cytosolic enzyme glycerol-3-phosphate dehydrogenase [NAD(+)] to synthesize sn-glycerol 3-phosphate. Second, the mitochondrial outer membrane enzyme glycerol-3-phosphate acyltransferase esterifies an acyl-group to the sn-1 position of sn-glycerol 3-phosphate to form 1-acyl-sn-glycerol 3-phosphate (lysophosphatidic acid or LPA). Third, the enzyme 1-acyl-sn-glycerol-3-phosphate acyltransferase converts LPA into phosphatidic acid (PA or 1,2-diacyl-sn-glycerol 3-phosphate) by esterifying an acyl-group to the sn-2 position of the glycerol backbone. PA is then transferred to the inner mitochondrial membrane to continue cardiolipin synthesis. Fourth, magnesium-dependent phosphatidate cytidylyltransferase catalyzes the conversion of PA into CDP-diacylglycerol. Fifth, CDP-diacylglycerol--glycerol-3-phosphate 3-phosphatidyltransferase synthesizes phosphatidylglycerophosphate (PGP). Sixth, phosphatidylglycerophosphatase and protein-tyrosine phosphatase dephosphorylates PGP to form phosphatidylglycerol (PG). Last, cardiolipin synthase catalyzes the synthesis of cardiolipin by transferring a phosphatidyl group from a second CDP-diacylglycerol to PG. It requires a divalent metal cation cofactor.

References
PMID 15057822, PMID 22673903, PMID 15489334, PMID 15632090